FNEB6-bin-4 (celawson87/reverseEcology): genome-scale metabolic model of an organism or community that the file does not name
File FNEB6-bin-4.xml in the GitHub repository celawson87/reverseEcology.

The model has 1043 reactions, 1181 metabolites and 565 genes. Metabolites by compartment: cytosol 1180, extracellular 1.
The model file names no subsystems; reactions are grouped by the subsystem or pathway that their identifiers have in BiGG, VMH, KEGG or MetaCyc, so a group may be only a fragment of its pathway.

Subsystems (reactions, genes):
- Reactions with no subsystem: 308, 177
- Purine metabolism: 54, 45
- Pyrimidine metabolism: 37, 36
- Arginine and proline metabolism: 32, 36
- Glycine, serine and threonine metabolism: 26, 38
- Fatty acid biosynthesis: 25, 23
- Glycolysis / Gluconeogenesis: 20, 43
- Valine, leucine and isoleucine degradation: 18, 10
- Fatty acid elongation: 18, 5
- Histidine metabolism: 17, 30
- Phenylalanine, tyrosine and tryptophan biosynthesis: 17, 19
- Porphyrin and chlorophyll metabolism: 16, 17
- Alanine, aspartate and glutamate metabolism: 16, 22
- Pentose phosphate pathway: 14, 23
- Propanoate metabolism: 13, 14
- Pantothenate and CoA biosynthesis: 13, 13
- Nicotinate and nicotinamide metabolism: 13, 13
- Folate biosynthesis: 12, 8
- Cysteine and methionine metabolism: 12, 16
- Terpenoid backbone biosynthesis: 12, 10
- Glyoxylate and dicarboxylate metabolism: 12, 15
- Vitamin B6 metabolism: 11, 8
- Fructose and mannose metabolism: 10, 13
- Pentose and glucuronate interconversions: 10, 22
- Valine, leucine and isoleucine biosynthesis: 10, 6
- Naphthalene degradation: 10, 8
- Galactose metabolism: 10, 10
- Citrate cycle (TCA cycle): 9, 8
- Amino sugar and nucleotide sugar metabolism: 9, 10
- Tyrosine metabolism: 9, 14
- Riboflavin metabolism: 8, 5
- Glycerophospholipid metabolism: 8, 11
- Anthocyanin biosynthesis: 8, 2
- Peptidoglycan biosynthesis: 7, 7
- Starch and sucrose metabolism: 7, 8
- Tryptophan metabolism: 7, 6
- beta-Alanine metabolism: 7, 17
- Inositol phosphate metabolism: 7, 8
- Ubiquinone and other terpenoid-quinone biosynthesis: 7, 10
- Streptomycin biosynthesis: 6, 9
- Fatty Acid Degradation: 6, 11
- One carbon pool by folate: 6, 4
- Pyruvate metabolism: 5, 6
- Lysine degradation: 5, 5
- Transport: 5, 15
- Carotenoid biosynthesis: 5, 3
- Phenylalanine metabolism: 5, 6
- Taurine and hypotaurine metabolism: 5, 6
- Lysine biosynthesis: 5, 5
- Glycerolipid metabolism: 5, 16
- Benzoate degradation: 4, 3
- Methane metabolism: 4, 6
- Phenylpropanoid biosynthesis: 4, 1
- Ascorbate and aldarate metabolism: 4, 3
- Geraniol degradation: 4, 2
- Retinol metabolism: 4, 5
- D-Glutamine and D-glutamate metabolism: 4, 5
- Sphingolipid metabolism: 3, 3
- alpha-Linolenic acid metabolism: 3, 1
- Polycyclic aromatic hydrocarbon degradation: 3, 4
- Chlorocyclohexane and chlorobenzene degradation: 3, 4
- Butanoate metabolism: 3, 7
- Chloroalkane and chloroalkene degradation: 3, 5
- Drug metabolism - cytochrome P450: 3, 4
- Glutathione metabolism: 3, 11
- Limonene and pinene degradation: 2, 1
- Carbon fixation pathways in prokaryotes: 2, 5
- Carbon fixation in photosynthetic organisms: 2, 6
- Primary bile acid biosynthesis: 2, 1
- Arachidonic acid metabolism: 2, 1
- Ether lipid metabolism: 2, 1
- D-Arginine and D-ornithine metabolism: 2, 1
- Xylene degradation: 2, 1
- Styrene degradation: 2, 2
- sophoraflavanone G biosynthesis: 2, 2
- Steroid biosynthesis: 2, 2
- aerobic respiration I (cytochrome c): 2, 5
- Thiamine metabolism: 2, 2
- Zeatin biosynthesis: 2, 1
- long-chain fatty acid activation: 2, 4
- Drug metabolism - other enzymes: 2, 2
- superpathway of purines degradation in plants: 1, 1
- (aminomethyl)phosphonate degradation: 1, 1
- kievitone detoxification: 1, 1
- Phosphonate and phosphinate metabolism: 1, 1
- fructan biosynthesis: 1, 1
- citrate lyase activation: 1, 2
- catechol degradation to beta-ketoadipate: 1, 1
- Clavulanic acid biosynthesis: 1, 1
- Aminobenzoate degradation: 1, 1
- acetyl-CoA fermentation to butanoate II: 1, 1
- Lipoic acid metabolism: 1, 1
- Indole alkaloid biosynthesis: 1, 1
- superoxide radicals degradation: 1, 1
- superpathway of chorismate metabolism: 1, 1
- TCA cycle VII (acetate-producers): 1, 1
- Nitrogen metabolism: 1, 2
- Dioxin degradation: 1, 3
- heterolactic fermentation: 1, 1
- ATP biosynthesis: 1, 5
- D-Alanine metabolism: 1, 4
- Caprolactam degradation: 1, 1
- Lipopolysaccharide biosynthesis: 1, 1
- lactose degradation II: 1, 1
- acetoin degradation: 1, 1
- Toluene degradation: 1, 1
- Cyanoamino acid metabolism: 1, 3
- ophiobolin F biosynthesis: 1, 1
- enterobacterial common antigen biosynthesis: 1, 1
- Metabolism of xenobiotics by cytochrome P450: 1, 4
- L-methionine salvage from L-homocysteine: 1, 1
- L-lysine biosynthesis V: 1, 1
- Sesquiterpenoid and triterpenoid biosynthesis: 1, 1
- Atrazine degradation: 1, 2
- superpathway of cytosolic glycolysis (plants), pyruvate dehydrogenase and TCA cycle: 1, 1
- trehalose biosynthesis I: 1, 1
- superpathway of histidine, purine, and pyrimidine biosynthesis: 1, 1
- Sulfur metabolism: 1, 1
- sedoheptulose bisphosphate bypass: 1, 1
- Polyketide sugar unit biosynthesis: 1, 1
- Glycosphingolipid biosynthesis - ganglio series: 1, 1
- pentose phosphate pathway (oxidative branch) I: 1, 1
- 2'-deoxymugineic acid phytosiderophore biosynthesis: 1, 1